Pathway: Cornified envelope formation - Granulibacter bethesdensis CGDNIH1
KEGG pathway gbe04382
Organism: Granulibacter bethesdensis CGDNIH1 (Prokaryotes > Bacteria > Alphaproteobacteria > Granulibacter)
The steps and any description are KEGG's general ones. This genome's genes are matched to them by orthology.
Class: Organismal Systems > Development and regeneration

## Genes
* GbCGDNIH1_0239: Serine palmitoyltransferase [K00654; EC 2.3.1.50]
* GbCGDNIH1_2402: Ceramide glucosyltransferase
